O-glycan degradation in Lactobacillus gasseri SV 16A US
Subsystem of AGORA2 Lactobacillus gasseri SV 16A US, a genome-scale metabolic model of Lactobacillus gasseri SV 16A US, version 2.01. It holds 5 reactions and 3 genes.
Reactions are grouped by the subsystem they have in other AGORA2 strains.

- CMP-N-acetyl-beta-neuraminate(2-) + ganglioside GM1 ⇌ CMP + GD1b + proton in the cytoplasm. GD1b synthase, encoded by HMPREF5175_RS00975.
- N-Acetyl-D-galactosaminyl-1,4-beta-N-acetylneuraminyl-2,3-alpha-D- galactosyl-1,4-beta-D-glucosylceramide + CMP-N-acetyl-beta-neuraminate(2-) ⇌ CMP + GD2 + proton in the cytoplasm. GD2 synthase, encoded by HMPREF5175_RS00975.
- CMP-N-acetyl-beta-neuraminate(2-) + GT1a ⇌ CMP + GQ1 + proton in the cytoplasm. GQ1 synthase, encoded by HMPREF5175_RS00975.
- CMP-N-acetyl-beta-neuraminate(2-) + N-acetylneuraminosyl-D-galactosyl-N-acetyl-D-galactosaminyl-(N-acetylneuraminosyl)-D-galactosyl-D-glucosylceramide dianion ⇌ CMP + GT1b + proton in the cytoplasm. GT1b synthase, encoded by HMPREF5175_RS00975.
- GT1b + Water → N-acetylneuraminate + GD1b in the cytoplasm. Sialidase, Cytosol (Neu2), encoded by WP_035425051.1 or HMPREF5175_RS05700.